Glycolysis / Gluconeogenesis in Ruminococcus sp. A254.MGS-254 & CAG:254 (metagenomic species pangenome msp_0178)
Subsystem of Gut microbiome atlas model msp_0178, a genome-scale metabolic model of Ruminococcus sp. A254.MGS-254 & CAG:254 (metagenomic species pangenome msp_0178). It holds 19 reactions.
The model file names no subsystems; reactions are grouped by the subsystem or pathway that their identifiers have in BiGG, VMH, KEGG or MetaCyc, so a group may be only a fragment of its pathway.

1. GTP:oxaloacetate carboxy-lyase (transphosphorylating), EC 4.1.1.32
   Oxaloacetate + GTP + H+ -> CO2 + GDP + Phosphoenolpyruvate  (cytosol)

2. ATP:pyruvate O2-phosphotransferase, EC 2.7.1.40
   ADP + Phosphoenolpyruvate -> ATP + Pyruvate  (cytosol)

3. pyruvate:thiamin diphosphate acetaldehydetransferase, EC 1.2.4.1, 2.2.1.6, 4.1.1.1
   Pyruvate + TPP + H+ -> CO2 + 2-Hydroxyethyl-ThPP  (cytosol)

4. (S)-Lactate:NAD+ oxidoreductase, EC 1.1.1.27
   NADH + Pyruvate + H+ -> NAD + L-Lactate  (cytosol)

5. pyruvate:ferredoxin 2-oxidoreductase (CoA-acetylating), EC 1.2.7.1
   CoA + Pyruvate + 2 Oxidizedferredoxin -> CO2 + Acetyl-CoA + 2 H+ + 2 Reducedferredoxin  (cytosol)

6. 2-Phospho-D-glycerate hydro-lyase, EC 4.2.1.11
   2-Phospho-D-glycerate <-> H2O + Phosphoenolpyruvate  (cytosol)

7. ITP:oxaloacetate carboxy-lyase (transphosphorylating), EC 4.1.1.32
   Oxaloacetate + H+ + ITP -> CO2 + Phosphoenolpyruvate + IDP  (cytosol)

8. Ethanol:NAD+ oxidoreductase, EC 1.1.1.1, 1.1.1.71
   NAD + Ethanol <-> NADH + H+ + Acetaldehyde  (cytosol)

9. Acetaldehyde:NAD+ oxidoreductase, EC 1.2.1.3, 1.2.1.5
   H2O + NAD + Acetaldehyde -> NADH + Acetate + 2 H+  (cytosol)

10. Acetate:CoA ligase (AMP-forming), EC 6.2.1.1
   ATP + CoA + Acetate + H+ -> PPi + AMP + Acetyl-CoA  (cytosol)

11. alpha-D-Glucose 1-phosphate 1,6-phosphomutase, EC 5.4.2.2, 5.4.2.5
   Glucose-1-phosphate <-> D-glucose-6-phosphate  (cytosol)

12. alpha-D-Glucose 6-phosphate ketol-isomerase, EC 5.1.3.15, 5.3.1.9
   D-glucose-6-phosphate <-> beta-D-Glucose 6-phosphate  (cytosol)

13. beta-D-Glucose 6-phosphate ketol-isomerase, EC 5.3.1.9
   beta-D-Glucose 6-phosphate <-> D-fructose-6-phosphate  (cytosol)

14. D-Glyceraldehyde-3-phosphate ketol-isomerase, EC 5.3.1.1
   Glyceraldehyde3-phosphate <-> Glycerone-phosphate  (cytosol)

15. D-Glyceraldehyde-3-phosphate:NAD+ oxidoreductase(phosphorylating), EC 1.2.1.12, 1.2.1.13, 1.2.1.59
   NAD + Phosphate + Glyceraldehyde3-phosphate <-> NADH + 1,3-Bisphospho-D-glycerate  (cytosol)

16. ATP:3-phospho-D-glycerate 1-phosphotransferase, EC 2.7.2.3
   ADP + 1,3-Bisphospho-D-glycerate -> ATP + H+ + 3-Phosphoglycerate  (cytosol)

17. 2-Phospho-D-glycerate 2,3-phosphomutase, EC 5.4.2.1, 5.4.2.4
   2-Phospho-D-glycerate <-> 3-Phosphoglycerate  (cytosol)

18. alpha-D-Glucose 1-epimerase, EC 5.1.3.3
   D-Glucose <-> beta-D-Glucose  (cytosol)

19. ATP:D-glucose 6-phosphotransferase, EC 2.7.1.1, 2.7.1.2
   ATP + beta-D-Glucose -> ADP + beta-D-Glucose 6-phosphate  (cytosol)